Arginine and proline metabolism in Escherichia coli 99 0848
Subsystem of AGORA2 Escherichia coli 99 0848, a genome-scale metabolic model of Escherichia coli 99 0848, version 2.01. It holds 45 reactions and 73 genes.

- 1-Pyrroline-4-hydroxy-2-carboxylate + H2O + H+ <=> 2,5-Dioxopentanoate + Ammonium in the cytosol. 1-Pyrroline-4-hydroxy-2-carboxylate aminohydrolase (decyclizing) (EC 3.5.4.22), encoded by EC990848_RS20600. MetaNetX MNXR93752.
- 5-Deoxyadenosine + H2O => 5-deoxyribose + Adenine in the cytosol. 5-deoxyadenosine nuclosidase, no gene assigned.
- trans-Aconitate + S-Adenosyl-L-methionine => E-3-carboxy-2-pentenedioate 6-methyl ester + S-Adenosyl-L-homocysteine in the cytosol. Trans-aconitate methyltransferase (EC 2.1.1.144), encoded by WP_001286577.1 or EC990848_RS14375. MetaNetX MNXR441.
- S-Adenosyl-L-methionine + [Myeline basic protein] L-arginine <=> S-Adenosyl-L-homocysteine + H+ + [Myeline basic protein] N(omega)-methyl-L-arginine in the cytosol. S-Adenosyl-L-methionine:[myelin-basic-protein]-arginine N-omega methyltransferase, encoded by WP_000096047.1.
- N(2)-acetyl-L-ornithine + 2-Oxoglutarate <=> 2-acetamido-5-oxopentanoate + L-glutamate in the cytosol. acetylornithine transaminase (EC 2.6.1.11), encoded by 1005431.3.204_7.peg. MetaNetX MNXR30610.
- ATP + L-glutamate => ADP + L-Glutamate 5-phosphate in the cytosol. glutamate 5-kinase (EC 2.7.2.11), encoded by 1005431.3.485.peg. MetaNetX MNXR32778.
- L-Glutamate 5-phosphate + H+ + NADPH <=> L-Glutamate 5-semialdehyde + NADP+ + phosphate in the cytosol. Glutamate-5-semialdehyde dehydrogenase, reversible (EC 1.2.1.41), encoded by EC990848_RS21540. MetaNetX MNXR2454.
- N(2)-acetyl-L-ornithine + L-glutamate <=> N-acetyl-L-glutamate(2-) + Ornithine in the cytosol. ornithine transacetylase (EC 2.3.1.35), encoded by 1005431.3.203.peg. MetaNetX MNXR32051.
- N-acetyl-L-glutamate(2-) + ATP => N-acetyl-L-gamma-glutamyl phosphate(3-) + ADP in the cytosol. acetylglutamate kinase (EC 2.7.2.8), encoded by (EC990848_RS22860 or WP_001295507.1) or (EC990848_RS22860 or WP_001295507.1). MetaNetX MNXR382.
- 4-Aminobutanoate + L-arginine <=> 4-Guanidinobutanoate + Ornithine in the cytosol. L-Arginine:glycine amidinotransferase, encoded by EC990848_RS00075 or EC990848_RS09265 or EC990848_RS22920 or EC990848_RS18545.
- 4-Guanidinobutanoate + H2O <=> 4-Aminobutanoate + Urea in the cytosol. 4-Guanidinobutanoate amidinohydrolase, encoded by WP_001301830.1 or EC990848_RS21080.
- H2O + 2 H+ + Urea => CO2 + 2 Ammonium in the cytosol. urease (EC 3.5.1.5), encoded by (EC990848_RS17040 and EC990848_RS17045 and EC990848_RS17035) or ((WP_001142971.1 or EC990848_RS17025) and (WP_001021389.1 or EC990848_RS17020) and (EC990848_RS17030 or WP_000966485.1) and EC990848_RS17050). MetaNetX MNXR84402.
- S-Adenosyl-L-methionine + H+ => S-Adenosylmethioninamine + CO2 in the cytosol. Adenosylmethionine Decarboxylase (EC 4.1.1.50), encoded by EC990848_RS22265. Rhea 15984; KEGG R00178; MetaNetX MNXR95455.
- Allophanate + H2O + 3 H+ => 2 CO2 + 2 Ammonium in the cytosol. allophanate hydrolase (EC 3.5.1.54), encoded by EC990848_RS19280 and EC990848_RS19285. MetaNetX MNXR81667.
- 4-Guanidinobutanamide + H2O => 4-Guanidinobutanoate + Ammonium in the cytosol. amidase (EC 3.5.1.4), encoded by EC990848_RS21660. MetaNetX MNXR81677.
- H2O + 2-Phenylacetamide => Ammonium + phenylacetate in the cytosol. amidase (EC 3.5.1.4), encoded by EC990848_RS21660. MetaNetX MNXR81678.
- Acetamide + H2O => Acetate + Ammonium in the cytosol. amidase (EC 3.5.1.4), encoded by EC990848_RS21660. MetaNetX MNXR81680.
- Acrylamide + H2O => acrylate + Ammonium in the cytosol. amidase (EC 3.5.1.4), encoded by EC990848_RS21660. MetaNetX MNXR81681.
- L-arginine + H+ => agmatinium(2+) + CO2 in the cytosol. arginine decarboxylase (EC 4.1.1.19), encoded by EC990848_RS06810 or EC990848_RS07040 or (WP_001295380.1 or WP_000978640.1). MetaNetX MNXR778.
- agmatinium(2+) + H2O => Putrescine + Urea in the cytosol. agmatinase (EC 3.5.3.11), encoded by EC990848_RS07050 or WP_000105566.1. MetaNetX MNXR558.
- Putrescine + Spermidine <=> trimethylenediaminium + Homospermidine in the cytosol. Spermidine:putrescine 4-aminobutyltransferase, encoded by WP_001301705.1 or EC990848_RS22960.
- 2 Putrescine <=> Homospermidine + Ammonium in the cytosol. Putrescine:putrescine 4-aminobutyltransferase (ammonia-forming), encoded by EC990848_RS22960 or WP_001301705.1.
- 2-Oxoglutarate + Putrescine => 4-Aminobutanal + L-glutamate in the cytosol. Putrescine Transaminase (EC 2.6.1.29), encoded by EC990848_RS06310 or WP_001297164.1. MetaNetX MNXR32288.
- L-arginine <=> D-arginine in the cytosol. Arginine racemase, encoded by EC990848_RS02350 or EC990848_RS09815.
- L-arginine + Succinyl-CoA => CoA + H+ + N2-Succinyl-L-arginine in the cytosol. Arginine succinyltransferase (EC 2.3.1.109), encoded by EC990848_RS13190 or WP_000989419.1. MetaNetX MNXR879.
- 2 H2O + 2 H+ + N2-Succinyl-L-arginine => CO2 + 2 Ammonium + N2-Succinyl-L-ornithine in the cytosol. Succinylarginine dihydrolase (EC 2.6.1.69), encoded by WP_000995025.1 or EC990848_RS13200. MetaNetX MNXR84149.
- 2-Oxoglutarate + N2-Succinyl-L-ornithine => L-glutamate + N2-Succinyl-L-glutamate 5-semialdehyde in the cytosol. Succinylornithine transaminase (EC 2.6.1.81), encoded by EC990848_RS13185. MetaNetX MNXR32423.
- H2O + NAD+ + N2-Succinyl-L-glutamate 5-semialdehyde => 2 H+ + NADH + N2-Succinyl-L-glutamate in the cytosol. Succinylglutamic semialdehyde dehydrogenase (EC 1.2.1.71), encoded by EC990848_RS13195. MetaNetX MNXR4831.
- H2O + N2-Succinyl-L-glutamate => L-glutamate + Succinate in the cytosol. Succinylglutamate desuccinylase (EC 3.5.1.96), encoded by (WP_000368529.1 or EC990848_RS13205) or (WP_000368529.1 or EC990848_RS13205). MetaNetX MNXR32394.
- ATP + CO2 + Ammonium => ADP + Carbamoyl phosphate + 2 H+ in the cytosol. Carbamate kinase, encoded by WP_000661633.1 or EC990848_RS20050 or WP_000855395.1 or EC990848_RS21165 or WP_000038002.1.
- N(2)-acetyl-L-ornithine + Carbamoyl phosphate => N-Acetyl-L-citrulline + phosphate in the cytosol. N-acetylornithine carbamoyltransferase (EC 2.1.3.9), encoded by EC990848_RS07060 or WP_000098609.1 or WP_000087304.1 or EC990848_RS09260. MetaNetX MNXR8742.
- creatinine + H2O + H+ <=> N-Methylhydantoin + Ammonium in the cytosol. Creatinine iminohydrolase, encoded by EC990848_RS15295 or WP_001176295.1.
- 2-Oxoglutarate + erythro-4-hydroxy-L-glutamate(1-) => 4-hydroxy-2-oxoglutarate(2-) + L-glutamate in the cytosol. L-Erythro-4-Hydroxyglutamate:2-Oxoglutarate Aminotransferase (EC 2.6.1.1), encoded by EC990848_RS18025. MetaNetX MNXR33771.
- 4-hydroxy-2-oxoglutarate(2-) <=> glyoxylate + Pyruvate in the cytosol. 2-dehydro-3-deoxy-phosphogluconate aldolase (EC 4.1.2.14), encoded by (EC990848_RS12665 and EC990848_RS12665) or EC990848_RS12665. MetaNetX MNXR1487.
- gamma-glutamyl-gamma-butyraldehyde + H2O + NADP+ <=> gamma-glutamyl-gamma aminobutyric acid + 2 H+ + NADPH in the cytosol. gamma-glutamyl-gamma aminobutyric acid dehydrogenase (EC 1.2.1.-), encoded by EC990848_RS15160 or (EC990848_RS04635 or WP_000799956.1). MetaNetX MNXR2598.
- gamma-glutamyl-gamma-butyraldehyde + H2O + NAD+ <=> gamma-glutamyl-gamma aminobutyric acid + 2 H+ + NADH in the cytosol. Gamma-glutamyl-gamma aminobutyric acid dehydrogenase, NAD (EC 1.2.1.-), encoded by EC990848_RS15160 or (EC990848_RS04635 or WP_000799956.1). MetaNetX MNXR85589.
- 5-Methylthioadenosine + H2O => 5-Methylthio-D-ribose + Adenine in the cytosol. methylthioadenosine nucleosidase (EC 3.2.2.16), encoded by EC990848_RS22075 and EC990848_RS22075. MetaNetX MNXR3638.
- NADP+ + L-proline <=> 1-Pyrroline-5-carboxylate + 2 H+ + NADPH in the cytosol. L-ProlineNADP+ 5-oxidoreductase (EC 1.5.1.2), encoded by EC990848_RS20750 or WP_001301911.1. MetaNetX MNXR7299.
- NAD+ + L-proline => 1-Pyrroline-5-carboxylate + 2 H+ + NADH in the cytosol. L-ProlineNAD+ 5-Oxidoreductase (EC 1.5.1.2, 1.5.99.8), encoded by EC990848_RS20750 or WP_001301911.1. Rhea 14108; KEGG R01248; MetaNetX MNXR102303.
- FAD + L-proline => 1-Pyrroline-5-carboxylate + FADH2 + H+ in the cytosol. Proline Dehydrogenase (EC 1.5.-.-, 1.5.99.8), encoded by EC990848_RS17325. KEGG R10507; MetaNetX MNXR103187.
- trans-4-hydroxy-L-proline + FAD <=> L-1-Pyrroline-3-hydroxy-5-carboxylate + FADH2 + H+ in the cytosol. Proline dehydrogenase (trans-4-Hydroxy-L-proline) (EC 1.5.99.8), encoded by EC990848_RS17325. MetaNetX MNXR85051.
- Glutathionylspermidine + H2O => Reduced glutathione + Spermidine in the cytosol. Glutathionylspermidine amidase (EC 3.5.1.78), encoded by EC990848_RS06715. MetaNetX MNXR2822.
- ATP + Reduced glutathione + Spermidine => ADP + Glutathionylspermidine + H+ + phosphate in the cytosol. Glutathionylspermidine synthetase (EC 6.3.1.8), encoded by EC990848_RS06715. MetaNetX MNXR2823.
- Acetyl-CoA + Spermidine => N(1)-acetylspermidinium(2+) + CoA + H+ in the cytosol. Spermidine acetyltransferase (EC 2.3.1.57), encoded by WP_001138581.1 or EC990848_RS13990. MetaNetX MNXR104491.
- Acetyl-CoA + Spermidine => CoA + H+ + N(8)-acetylspermidinium(2+) in the cytosol. Spermidine acetyltransferase (N8) (EC 2.3.1.57, 2.6.1.29), encoded by EC990848_RS13990 or WP_001138581.1. MetaNetX MNXR104492.

Genes: EC990848_RS20600, WP_001301830.1, EC990848_RS21080, EC990848_RS22860, WP_001295507.1, EC990848_RS07060, WP_000098609.1, WP_000087304.1, EC990848_RS09260, WP_001286577.1, EC990848_RS14375, 1005431.3.204_7.peg, EC990848_RS22265, EC990848_RS07050, WP_000105566.1, EC990848_RS19280, EC990848_RS19285, EC990848_RS21660, EC990848_RS00075, EC990848_RS09265, EC990848_RS22920, EC990848_RS18545, EC990848_RS06810, EC990848_RS07040, WP_001295380.1, WP_000978640.1, EC990848_RS02350, EC990848_RS09815, EC990848_RS13190, WP_000989419.1, WP_000661633.1, EC990848_RS20050, WP_000855395.1, EC990848_RS21165, WP_000038002.1, EC990848_RS15295, WP_001176295.1, EC990848_RS12665, EC990848_RS18025, EC990848_RS21540, EC990848_RS15160, EC990848_RS04635, WP_000799956.1, 1005431.3.485.peg, EC990848_RS06715, WP_000096047.1, EC990848_RS22075, 1005431.3.203.peg, EC990848_RS20750, WP_001301911.1, EC990848_RS17325, WP_001301705.1, EC990848_RS22960, EC990848_RS06310, WP_001297164.1, WP_000995025.1, EC990848_RS13200, WP_000368529.1, EC990848_RS13205, EC990848_RS13195, EC990848_RS13185, WP_001138581.1, EC990848_RS13990, EC990848_RS17040, EC990848_RS17045, EC990848_RS17035, WP_001142971.1, EC990848_RS17025, WP_001021389.1, EC990848_RS17020, EC990848_RS17030, WP_000966485.1, EC990848_RS17050